output_orthofinder_from_UTI89 (PaulineGHG/aucomana): 1,3-propanediol biosynthesis (engineered)
Organism: an organism or community that the file does not name
5 reactions and 12 genes.

reaction | equation | compartment | EC | gene rule | PMID
GLUCOKIN-RXN: putative NAGC-like transcriptional regulator | D-glucopyranose + ATP => D-glucopyranose 6-phosphate + ADP + H+ | cytosol | - | (ECIAI1_1156) or (ECIAI1_1218) or (ECIAI1_2454) or (ECIAI1_3364) or (ECIAI1_0653) or (ECIAI1_1644) | -
PGLUCISOM-RXN: glucose-6-phosphate isomerase | D-glucopyranose 6-phosphate <=> β-D-fructofuranose 6-phosphate | cytosol | - | ECIAI1_4250 | -
6PFRUCTPHOS-RXN: 6-phosphofructokinase II | ATP + β-D-fructofuranose 6-phosphate => H+ + ADP + β-D-fructose 1,6-bisphosphate | cytosol | - | (ECIAI1_1781) or (ECIAI1_4121) | -
F16ALDOLASE-RXN: hypothetical protein | β-D-fructose 1,6-bisphosphate <=> glycerone phosphate + D-glyceraldehyde 3-phosphate | cytosol | - | (ECIAI1_3045) or (ECIAI1_2171) | -
1.1.1.8-RXN: glycerol-3-phosphate dehydrogenase (NAD+) | glycerone phosphate + NADH + H+ => sn-glycerol 3-phosphate + NAD+ | cytosol | - | ECIAI1_3781 | -

Genes: ECIAI1_3781, ECIAI1_1781, ECIAI1_4121, ECIAI1_3045, ECIAI1_2171, ECIAI1_1156, ECIAI1_1218, ECIAI1_2454, ECIAI1_3364, ECIAI1_0653, ECIAI1_1644, ECIAI1_4250